RNA degradation - Escherichia coli O111:H- 11128 (EHEC)
KEGG pathway eoi03018
Organism: Escherichia coli O111:H- 11128 (EHEC) (Prokaryotes > Bacteria > Enterobacteria > Escherichia)
Derived from the reference map by orthology, which does not show that the pathway is active here.
Class: Genetic Information Processing > Folding, sorting and degradation

[Genes]
* rppH (ECO111_3558): nucleotide hydrolase [K08311; EC 3.6.1.-]
* rne (ECO111_1361): fused ribonucleaseE: endoribonuclease/RNA-binding protein/RNA degradosome binding protein [K08300; EC 3.1.26.12]
* rhlB (ECO111_4605): ATP-dependent RNA helicase RhlB [K03732; EC 5.6.2.7]
* eno (ECO111_3503): enolase [K01689; EC 4.2.1.11]
* pnp (ECO111_3988): polynucleotide phosphorylase/polyadenylase [K00962; EC 2.7.7.8]
* rhlE (ECO111_0858): RNA helicase RhlE [K11927; EC 5.6.2.7]
* rnr (ECO111_5035): exoribonuclease R [K12573; EC 3.1.13.1]
* deaD (ECO111_3986): ATP-dependent RNA helicase DeaD [K05592; EC 5.6.2.7]
* recQ (ECO111_4650): ATP-dependent DNA helicase RecQ [K03654; EC 5.6.2.4]
* rho (ECO111_4608): transcription termination factor Rho [K03628]
* pfkA (ECO111_4739): 6-phosphofructokinase I [K00850; EC 2.7.1.11]
* dnaK (ECO111_0013): chaperone Hsp70 [K04043]
* groL (ECO111_5070): chaperonin Cpn60 [K04077; EC 5.6.1.7]
* hfq (ECO111_5042): HF-I host factor [K03666]
* ppk (ECO111_3225): polyphosphate kinase Ppk [K00937; EC 2.7.4.1]
* pcnB (ECO111_0145): poly(A) polymerase I [K00970; EC 2.7.7.19]
